One subsystem of Methylobacterium_sp__Leaf92_SEED_model (roschlec/phdproject), a genome-scale metabolic model of Methylobacterium sp. Leaf92: 41 reactions and 45 genes.
The model file names no subsystems; reactions are grouped by the subsystem or pathway that their identifiers have in BiGG, VMH, KEGG or MetaCyc, so a group may be only a fragment of its pathway.

1. ATP:CMP phosphotransferase, EC 2.7.4.14, 2.7.4.25
   ATP + CMP + H+ ⇌ ADP + CDP  (cytosol_0)
   Genes: fig|1736248.4.peg.3453

2. ATP CDP phosphotransferase, EC 2.7.4.6
   ATP + CDP ⇌ ADP + CTP  (cytosol_0)
   Genes: fig|1736248.4.peg.3333

3. UTP:ammonia ligase(ADP-forming), EC 6.3.4.2
   ATP + NH3 + UTP ⇌ ADP + Phosphate + CTP + 2 H+  (cytosol_0)
   Genes: fig|1736248.4.peg.3824 or fig|1736248.4.peg.1556

4. CTP aminohydrolase, EC 3.5.4.13
   H2O + CTP + H+ → NH3 + UTP  (cytosol_0)
   Genes: fig|1736248.4.peg.2295

5. UTP L glutamine amido ligase ADP forming, EC 6.3.4.2
   H2O + ATP + L-Glutamine + UTP → ADP + Phosphate + L-Glutamate + CTP + 2 H+  (cytosol_0)
   Genes: fig|1736248.4.peg.3824 or fig|1736248.4.peg.1556

6. ATP UDP phosphotransferase, EC 2.7.4.6
   ATP + UDP ⇌ ADP + UTP  (cytosol_0)
   Genes: fig|1736248.4.peg.3333

7. ATP dCMP phosphotransferase, EC 2.7.4.14, 2.7.4.25
   ATP + H+ + dCMP ⇌ ADP + dCDP  (cytosol_0)
   Genes: fig|1736248.4.peg.3453

8. ATP dCDP phosphotransferase, EC 2.7.4.6
   ATP + dCDP ⇌ ADP + dCTP  (cytosol_0)
   Genes: fig|1736248.4.peg.3333

9. dCTP aminohydrolase, EC 3.5.4.13
   H2O + H+ + dCTP → NH3 + dUTP  (cytosol_0)
   Genes: fig|1736248.4.peg.2295

10. ATP dUDP phosphotransferase, EC 2.7.4.6
   ATP + dUDP ⇌ ADP + dUTP  (cytosol_0)
   Genes: fig|1736248.4.peg.3333

11. dUTP nucleotidohydrolase, EC 3.6.1.19, 3.6.1.23
   H2O + dUTP → PPi + 2 H+ + dUMP  (cytosol_0)
   Genes: fig|1736248.4.peg.4474 or fig|1736248.4.peg.1656

12. dCTP aminohydrolase (dUMP-forming), EC 3.5.4.30
   2 H2O + dCTP ⇌ PPi + NH3 + H+ + dUMP  (cytosol_0)
   Genes: fig|1736248.4.peg.780

13. ATP dUMP phosphotransferase, EC 2.7.4.4, 2.7.4.9
   ATP + H+ + dUMP ⇌ ADP + dUDP  (cytosol_0)
   Genes: fig|1736248.4.peg.3320

14. 2 Deoxyuridine 5 monophosphate phosphohydrolase, EC 3.1.3.5
   H2O + dUMP → Phosphate + Deoxyuridine  (cytosol_0)
   Genes: fig|1736248.4.peg.4525 or fig|1736248.4.peg.2812

15. deoxyuridine:orthophosphate 2-deoxy-D-ribosyltransferase, EC 2.4.2.1, 2.4.2.23, 2.4.2.3
   Phosphate + Deoxyuridine ⇌ Uracil + deoxyribose-1-phosphate  (cytosol_0)
   Genes: fig|1736248.4.peg.781

16. uracil hydro lyase adding D ribose 5 phosphatepseudouridine 5 phosphate forming, EC 3.2.-.-, 4.2.1.70
   Uracil + ribose-5-phosphate → H2O + Pseudouridine 5'-phosphate  (cytosol_0)
   Genes: (fig|1736248.4.peg.1234 and (fig|1736248.4.peg.4357 or fig|1736248.4.peg.2005)) or (unknown gene and fig|1736248.4.peg.1751 and (fig|1736248.4.peg.2525 or fig|1736248.4.peg.1261) and fig|1736248.4.peg.1539 and unknown gene and fig|1736248.4.peg.196)

17. UMP diphosphate phospho alpha D ribosyltransferase, EC 2.4.2.9
   Uracil + PRPP → PPi + H+ + UMP  (cytosol_0)
   Genes: unknown gene and fig|1736248.4.peg.4450

18. Uridine 5'-monophosphate phosphohydrolase, EC 3.1.3.5
   H2O + UMP → Phosphate + Uridine  (cytosol_0)
   Genes: fig|1736248.4.peg.4525

19. ATP UMP phosphotransferase, EC 2.7.4.14, 2.7.4.22, 2.7.4.4
   ATP + H+ + UMP ⇌ ADP + UDP  (cytosol_0)
   Genes: fig|1736248.4.peg.1442 or fig|1736248.4.peg.3320

20. thymidine phosphate deoxy alpha D ribosyltransferase, EC 2.4.2.2, 2.4.2.4
   Phosphate + Thymidine ⇌ Thymine + deoxyribose-1-phosphate  (cytosol_0)
   Genes: fig|1736248.4.peg.783

21. 5,10-Methylenetetrahydrofolate:dUMP C-methyltransferase, EC 2.1.1.45
   5-10-Methylenetetrahydrofolate + dUMP → dTMP + Dihydrofolate  (cytosol_0)
   Genes: fig|1736248.4.peg.1197

22. Thymidylate 5'-phosphohydrolase, EC 3.1.3.35, 3.1.3.5
   H2O + dTMP → Phosphate + Thymidine  (cytosol_0)
   Genes: fig|1736248.4.peg.4525

23. ATP:dTMP phosphotransferase, EC 2.7.4.12, 2.7.4.13, 2.7.4.9
   ATP + H+ + dTMP ⇌ ADP + dTDP  (cytosol_0)
   Genes: fig|1736248.4.peg.3336 or fig|1736248.4.peg.2855

24. ATP dTDP phosphotransferase, EC 2.7.4.6
   ATP + dTDP ⇌ ADP + TTP  (cytosol_0)
   Genes: fig|1736248.4.peg.3333

25. 2'-Deoxycytidine 5'-monophosphate phosphohydrolase, EC 3.1.3.-, 3.1.3.5
   H2O + dCMP → Phosphate + Deoxycytidine  (cytosol_0)
   Genes: fig|1736248.4.peg.4525

26. Deoxycytidine aminohydrolase, EC 3.5.4.14, 3.5.4.5
   H2O + H+ + Deoxycytidine → NH3 + Deoxyuridine  (cytosol_0)
   Genes: fig|1736248.4.peg.780 or fig|1736248.4.peg.4185

27. Cytosine aminohydrolase, EC 3.5.4.1
   H2O + H+ + Cytosine → NH3 + Uracil  (cytosol_0)
   Genes: fig|1736248.4.peg.4265

28. Orotidine 5 phosphate diphosphate phospho alpha D ribosyl transferase, EC 2.4.2.10
   PRPP + Orotate → PPi + H+ + Orotidylic acid  (cytosol_0)
   Genes: fig|1736248.4.peg.546 or fig|1736248.4.peg.2106

29. orotidine 5 phosphate carboxy lyase UMP forming, EC 4.1.1.23
   H+ + Orotidylic acid → CO2 + UMP  (cytosol_0)
   Genes: fig|1736248.4.peg.4478

30. (S)-Dihydroorotate amidohydrolase, EC 3.5.2.3
   H2O + S-Dihydroorotate ⇌ H+ + N-Carbamoyl-L-aspartate  (cytosol_0)
   Genes: fig|1736248.4.peg.2741 or fig|1736248.4.peg.422

31. Cytidine-5'-monophosphate phosphohydrolase, EC 3.1.3.5, 3.1.3.91
   H2O + CMP → Phosphate + Cytidine  (cytosol_0)
   Genes: fig|1736248.4.peg.4525

32. ITP:cytidine 5'-phosphotransferase, EC 2.7.1.48
   ITP + Cytidine ⇌ CMP + H+ + IDP  (cytosol_0)
   Genes: fig|1736248.4.peg.3453

33. Cytidine aminohydrolase, EC 3.5.4.5
   H2O + H+ + Cytidine → NH3 + Uridine  (cytosol_0)
   Genes: fig|1736248.4.peg.780 or fig|1736248.4.peg.4185

34. 5-Methylcytosine aminohydrolase, EC 3.5.4.1
   H2O + H+ + 5-Methylcytosine → NH3 + Thymine  (cytosol_0)
   Genes: fig|1736248.4.peg.4265

35. P1 P4 bis5 uridyl tetraphosphate uridylohydrolase, EC 3.6.1.17
   H2O + UppppU → UTP + H+ + UMP  (cytosol_0)
   Genes: fig|1736248.4.peg.2724 or fig|1736248.4.peg.1435

36. hydrogen carbonate L glutamine amido ligase ADP forming carbamate phosphorylating, EC 6.3.5.5
   H2O + 2 ATP + L-Glutamine + H2CO3 → 2 ADP + Phosphate + L-Glutamate + 2 H+ + Carbamoylphosphate  (cytosol_0)
   Genes: fig|1736248.4.peg.3193 and fig|1736248.4.peg.3555

37. Carbamoyl-phosphate:L-aspartate carbamoyltransferase, EC 2.1.3.2
   L-Aspartate + Carbamoylphosphate → Phosphate + H+ + N-Carbamoyl-L-aspartate  (cytosol_0)
   Genes: fig|1736248.4.peg.423

38. 5,6-Dihydrouracil amidohydrolase, EC 3.5.2.2
   H2O + Hydrouracil → H+ + 3-Ureidopropanoate  (cytosol_0)
   Genes: fig|1736248.4.peg.1769 or fig|1736248.4.peg.4518

39. 5,6-Dihydrothymine amidohydrolase, EC 3.5.2.2
   H2O + Dihydrothymine → H+ + 3-Ureidoisobutyrate  (cytosol_0)
   Genes: fig|1736248.4.peg.1769 or fig|1736248.4.peg.4518

40. NADPH oxidized thioredoxin oxidoreductase, EC 1.6.4.5, 1.8.1.9
   NADPH + H+ + trdox ⇌ NADP + trdrd  (cytosol_0)
   Genes: fig|1736248.4.peg.3559 or fig|1736248.4.peg.926 or fig|1736248.4.peg.1767 or fig|1736248.4.peg.4998 or fig|1736248.4.peg.2677

41. 2 Deoxyuridine 5 diphosphate oxidized thioredoxin 2 oxidoreductase, EC 1.17.4.1
   UDP + trdrd → dUDP + trdox + H2O  (cytosol_0)
   Genes: unknown gene

Genes: fig|1736248.4.peg.3453, fig|1736248.4.peg.3333, fig|1736248.4.peg.4525, fig|1736248.4.peg.4478, fig|1736248.4.peg.4265, fig|1736248.4.peg.546, fig|1736248.4.peg.2106, fig|1736248.4.peg.2741, fig|1736248.4.peg.422, fig|1736248.4.peg.783, fig|1736248.4.peg.1234, fig|1736248.4.peg.4357, fig|1736248.4.peg.2005, fig|1736248.4.peg.1751, fig|1736248.4.peg.2525, fig|1736248.4.peg.1261, fig|1736248.4.peg.1539, fig|1736248.4.peg.196, fig|1736248.4.peg.4450, fig|1736248.4.peg.3824, fig|1736248.4.peg.1556, fig|1736248.4.peg.423, fig|1736248.4.peg.2724, fig|1736248.4.peg.1435, fig|1736248.4.peg.2295, fig|1736248.4.peg.3193, fig|1736248.4.peg.3555, fig|1736248.4.peg.780, fig|1736248.4.peg.3320, fig|1736248.4.peg.4185, fig|1736248.4.peg.1769, fig|1736248.4.peg.4518, fig|1736248.4.peg.2812, fig|1736248.4.peg.1442, fig|1736248.4.peg.781, fig|1736248.4.peg.4474, fig|1736248.4.peg.1656, fig|1736248.4.peg.3336, fig|1736248.4.peg.2855, fig|1736248.4.peg.3559, fig|1736248.4.peg.926, fig|1736248.4.peg.1767, fig|1736248.4.peg.4998, fig|1736248.4.peg.2677, fig|1736248.4.peg.1197

Subsystem: Pyrimidine metabolism